superpathway of C28 brassinosteroid biosynthesis in an organism or community that the file does not name
Subsystem of metacyc_16_0_correct_with_REVERSE (sthiele/pyasp), a genome-scale metabolic model of an organism or community that the file does not name. It holds 17 reactions.
The model file names no subsystems; reactions are grouped by the subsystem or pathway that their identifiers have in BiGG, VMH, KEGG or MetaCyc, so a group may be only a fragment of its pathway.

1. 6-Deoxotyphasterol:brassinosteroid C6-oxidase
   6-deoxotyphasterol: C28H50O3 + oxygen: O2 -> typhasterol: C28H48O4 + H2O: H2O  (CCO-CYTOSOL)

2. RXN-719
   typhasterol: C28H48O4 + oxygen: O2 + a reduced electron acceptor: -> castasterone: C28H48O5 + H2O: H2O + an oxidized electron acceptor:  (CCO-CYTOSOL)

3. RXN-720
   H+: H + castasterone: C28H48O5 + NADPH: C21H26N7O17P3 + oxygen: O2 -> brassinolide: C28H48O6 + NADP+: C21H25N7O17P3 + H2O: H2O  (CCO-CYTOSOL)

4. RXN-11536
   H+: H + 6-deoxoteasterone: C28H50O3 + oxygen: O2 + NADP+: C21H25N7O17P3 -> teasterone: C28H48O4 + H2O: H2O + NADPH: C21H26N7O17P3  (CCO-CYTOSOL)

5. Teasterone:brassinosteroid C3-oxidoreductase
   teasterone: C28H48O4 -> 2 H+: H + 3-dehydroteasterone: C28H46O4  (CCO-CYTOSOL)

6. rxn07301
   2 H+: H + 3-dehydroteasterone: C28H46O4 -> typhasterol: C28H48O4  (CCO-CYTOSOL)

7. RXN-11538
   H+: H + typhasterol: C28H48O4 + NADPH: C21H26N7O17P3 + oxygen: O2 -> 7-oxatyphasterol: C28H48O5 + NADP+: C21H25N7O17P3 + H2O: H2O  (CCO-CYTOSOL)

8. rxn07306
   2 H+: H + 6-deoxotyphasterol: C28H50O3 + oxygen: O2 -> 6-deoxocastasterone: C28H50O4 + H2O: H2O  (CCO-CYTOSOL)

9. 6-Deoxocastasterone:brassinosteroid C6-oxidase
   2 H+: H + 6-deoxocastasterone: C28H50O4 + oxygen: O2 -> 6alpha-hydroxy-castasterone: C28H50O5 + H2O: H2O  (CCO-CYTOSOL)

10. rxn07284
   6alpha-hydroxy-castasterone: C28H50O5 -> 2 H+: H + castasterone: C28H48O5  (CCO-CYTOSOL)

11. RXN-11537
   H+: H + teasterone: C28H48O4 + NADPH: C21H26N7O17P3 + oxygen: O2 -> 7-oxateasterone: C28H48O5 + NADP+: C21H25N7O17P3 + H2O: H2O  (CCO-CYTOSOL)

12. R08842
   7-oxateasterone: C28H48O5 -> 7-oxatyphasterol: C28H48O5  (CCO-CYTOSOL)

13. 6-Oxocampestanol,NADPH:brassinosteroid C22alpha-hydroxylase
   H+: H + 6-oxocampestanol: C28H48O2 + oxygen: O2 + NADPH: C21H26N7O17P3 -> cathasterone: C28H48O3 + H2O: H2O + NADP+: C21H25N7O17P3  (CCO-CYTOSOL)

14. RXN-716
   cathasterone: C28H48O3 + oxygen: O2 + a reduced electron acceptor: -> teasterone: C28H48O4 + H2O: H2O + an oxidized electron acceptor:  (CCO-CYTOSOL)

15. RXN-11535
   3-dehydro-6-deoxoteasterone: C28H48O3 + oxygen: O2 + NADPH: C21H26N7O17P3 -> H+: H + 3-dehydroteasterone: C28H46O4 + H2O: H2O + NADP+: C21H25N7O17P3  (CCO-CYTOSOL)

16. RXN-713
   campestanol: C28H50O + oxygen: O2 + a reduced electron acceptor: -> (6alpha)-hydroxycampestanol: C28H50O2 + H2O: H2O + an oxidized electron acceptor:  (CCO-CYTOSOL)

17. rxn07300
   (6alpha)-hydroxycampestanol: C28H50O2 -> 2 H+: H + 6-oxocampestanol: C28H48O2  (CCO-CYTOSOL)